Phenylalanine, tyrosine and tryptophan biosynthesis in an organism or community that the file does not name
Subsystem of model_spneumoniaeR6 (BioSystemsUM/biomeneco), a genome-scale metabolic model of an organism or community that the file does not name. It holds 17 reactions and 20 genes.

reaction | equation | compartment | EC | gene rule | PMID
R01826_C3__in: Phosphoenolpyruvate+D-Erythrose4-phosphate+H2O=>2-Dehydro-3-deoxy-D-arabino-heptonate7-phosphate+Orthophosphate | D-Erythrose 4-phosphate + H2O + Phosphoenolpyruvate -> 2-Dehydro-3-deoxy-D-arabino-heptonate 7-phosphate + Orthophosphate | inlasmic | 2.5.1.54 | aroF or aroG | -
R03083_C3__in: 2-Dehydro-3-deoxy-D-arabino-heptonate7-phosphate=>3-Dehydroquinate+Orthophosphate | 2-Dehydro-3-deoxy-D-arabino-heptonate 7-phosphate -> 3-Dehydroquinate + Orthophosphate | inlasmic | 4.2.3.4 | aroB | -
R03084_C3__in: 3-Dehydroquinate=>3-Dehydroshikimate+H2O | 3-Dehydroquinate -> H2O + 3-Dehydroshikimate | inlasmic | 4.2.1.10 | aroD | -
R02413_C3__in: 3-Dehydroshikimate+NADPH+H+=>Shikimate+NADP+ | 3-Dehydroshikimate + H+ + NADPH -> Shikimate + NADP+ | inlasmic | 1.1.1.25, 1.1.1.282 | aroE | -
R02412_C3__in: ATP+Shikimate=>ADP+Shikimate3-phosphate | Shikimate + ATP -> Shikimate 3-phosphate + ADP | inlasmic | 2.7.1.71 | aroK | -
R03460_C3__in: Phosphoenolpyruvate+Shikimate3-phosphate=>Orthophosphate+5-O-(1-Carboxyvinyl)-3-phosphoshikimate | Phosphoenolpyruvate + Shikimate 3-phosphate -> Orthophosphate + 5-O-(1-Carboxyvinyl)-3-phosphoshikimate | inlasmic | 2.5.1.19 | aroA | -
R01714_C3__in: 5-O-(1-Carboxyvinyl)-3-phosphoshikimate=>Chorismate+Orthophosphate | 5-O-(1-Carboxyvinyl)-3-phosphoshikimate -> Chorismate + Orthophosphate | inlasmic | 4.2.3.5 | aroC | -
R00985_C3__in: Chorismate+NH3=>Anthranilate+Pyruvate+H2O | Chorismate + NH3 -> H2O + Pyruvate + Anthranilate | inlasmic | 4.1.3.27 | trpD or (trpG and trpE) | -
R01073_C3__in: Anthranilate+5-Phospho-alpha-D-ribose1-diphosphate<=>N-(5-Phospho-D-ribosyl)anthranilate+Diphosphate | 5-Phospho-alpha-D-ribose 1-diphosphate + Anthranilate <-> N-(5-Phospho-D-ribosyl)anthranilate + Diphosphate | inlasmic | - | trpD | -
R00986_C3__in: Chorismate+L-Glutamine=>Anthranilate+Pyruvate+L-Glutamate | Chorismate + L-Glutamine -> Pyruvate + Anthranilate + L-Glutamate | inlasmic | 4.1.3.27 | trpD or (trpG and trpE) | -
R00734_C3__in: L-Tyrosine+2-Oxoglutarate<=>3-(4-Hydroxyphenyl)pyruvate+L-Glutamate | 2-Oxoglutarate + L-Tyrosine <-> 3-(4-Hydroxyphenyl)pyruvate + L-Glutamate | inlasmic | 2.6.1.1, 2.6.1.5, 2.6.1.57, 2.6.1.9 | aspB or aspC or spr1404 | -
R00694_C3__in: L-Phenylalanine+2-Oxoglutarate<=>Phenylpyruvate+L-Glutamate | 2-Oxoglutarate + L-Phenylalanine <-> Phenylpyruvate + L-Glutamate | inlasmic | 2.6.1.1, 2.6.1.5, 2.6.1.57, 2.6.1.9 | aspC or spr1404 or aspB | -
R01715_C3__in: Chorismate=>Prephenate | Chorismate -> Prephenate | inlasmic | 5.4.99.5 | spr1174 | -
R01728_C3__in: Prephenate+NAD+=>3-(4-Hydroxyphenyl)pyruvate+CO2+NADH+H+ | Prephenate + NAD+ -> NADH + H+ + 3-(4-Hydroxyphenyl)pyruvate + CO2 | inlasmic | 1.3.1.12 | aroA or tyrA | -
R01373_C3__in: Prephenate=>Phenylpyruvate+H2O+CO2 | Prephenate -> H2O + Phenylpyruvate + CO2 | inlasmic | 4.2.1.51, 4.2.1.91 | pheA | -
R03508_C3__in: 1-(2-Carboxyphenylamino)-1-deoxy-D-ribulose5-phosphate<=>Indoleglycerolphosphate+CO2+H2O | 1-(2-Carboxyphenylamino)-1-deoxy-D-ribulose 5-phosphate <-> H2O + Indoleglycerol phosphate + CO2 | inlasmic | 4.1.1.48 | trpC | -
R02722_C3__in: L-Serine+Indoleglycerolphosphate=>L-Tryptophan+D-Glyceraldehyde3-phosphate+H2O | Indoleglycerol phosphate + L-Serine -> H2O + L-Tryptophan + D-Glyceraldehyde 3-phosphate | inlasmic | 4.2.1.20 | (trpA and trpB) or trpB | -